gapfilled (petemeng/metagenomics-best-practices): Carbohydrate Metabolism
Organism: an organism or community that the file does not name
5 reactions and 3 genes.
The model file names no subsystems; reactions are grouped by the subsystem or pathway that their identifiers have in BiGG, VMH, KEGG or MetaCyc, so a group may be only a fragment of its pathway.

1. Acetolactate decarboxylase (ACLDC), EC 4.1.1.5
   (S)-2-Acetolactate + H+ => R Acetoin + CO2  (cytosol)

2. Arabino-3-hexulose-6-P Isomerase (AH6PI)
   D-Fructose 6-phosphate => Arabino-3-hexulose-6-P  (cytosol)
   Genes: SGB_008__k141_8609_1

3. Ribulose-5-P Synthetase (RU5PS)
   Arabino-3-hexulose-6-P => Formaldehyde + D-Ribulose 5-phosphate  (cytosol)
   Genes: SGB_008__k141_32590_1

4. Phosphoglycolate phosphatase (PGLYCP_1)
   2-Phosphoglycolate + H2O => Glycolate + Phosphate  (cytosol)
   Genes: SGB_008__k141_45819_2

5. Ribokinase reversible (RBK2)
   ATP + D-Ribose => ADP + Alpha-D-Ribose 5-phosphate + H+  (cytosol)